SRR9275516.asm1 (Gibbons-Lab/2021_microbiome_course_data): Nucleotides and nucleic acids
Organism: an organism or community that the file does not name
3 reactions and 2 genes.
The model file names no subsystems; reactions are grouped by the subsystem or pathway that their identifiers have in BiGG, VMH, KEGG or MetaCyc, so a group may be only a fragment of its pathway.

1. Phosphoribosylformylglycinamidine synthase, EC 6.3.5.3
   ATP + N2-Formyl-N1-(5-phospho-D-ribosyl)glycinamide + L-Glutamine + H2O → ADP + 2-(Formamido)-N1-(5-phospho-D-ribosyl)acetamidine + L-Glutamate + 2 H+ + Phosphate  (cytosol)
   Genes: k141_22_528

2. Phosphoribosylaminoimidazole synthetase, EC 6.3.3.1
   ATP + 2-(Formamido)-N1-(5-phospho-D-ribosyl)acetamidine → ADP + 5-amino-1-(5-phospho-D-ribosyl)imidazole + H+ + Phosphate  (cytosol)
   Genes: k141_22_524

3. Uricase, EC 1.7.3.3
   2 H2O + O2 + Urate → Allantoin + CO2 + Hydrogen peroxide  (cytosol)